Cardiolipin Biosynthesis CL(15:0/i-19:0/a-21:0/a-21:0) (SMP0279843)

Organism: Mus musculus
Category: Metabolite Pathway / Metabolic

Summary
Cardiolipin (CL) is an important component of the inner mitochondrial membrane where it constitutes about 20% of the total lipid composition. It is essential for the optimal function of numerous enzymes that are involved in mitochondrial energy metabolism (Wikipedia). Cardiolipin biosynthesis occurs mainly in the mitochondria, but there also exists an alternative synthesis route for CDP-diacylglycerol that takes place in the endoplasmic reticulum. This second route may supplement this pathway. All membrane-localized enzymes are coloured dark green in the image. First, dihydroxyacetone phosphate (or glycerone phosphate) from glycolysis is used by the cytosolic enzyme glycerol-3-phosphate dehydrogenase [NAD(+)] to synthesize sn-glycerol 3-phosphate. Second, the mitochondrial outer membrane enzyme glycerol-3-phosphate acyltransferase esterifies an acyl-group to the sn-1 position of sn-glycerol 3-phosphate to form 1-acyl-sn-glycerol 3-phosphate (lysophosphatidic acid or LPA). Third, the enzyme 1-acyl-sn-glycerol-3-phosphate acyltransferase converts LPA into phosphatidic acid (PA or 1,2-diacyl-sn-glycerol 3-phosphate) by esterifying an acyl-group to the sn-2 position of the glycerol backbone. PA is then transferred to the inner mitochondrial membrane to continue cardiolipin synthesis. Fourth, magnesium-dependent phosphatidate cytidylyltransferase catalyzes the conversion of PA into CDP-diacylglycerol. Fifth, CDP-diacylglycerol--glycerol-3-phosphate 3-phosphatidyltransferase synthesizes phosphatidylglycerophosphate (PGP). Sixth, phosphatidylglycerophosphatase and protein-tyrosine phosphatase dephosphorylates PGP to form phosphatidylglycerol (PG). Last, cardiolipin synthase catalyzes the synthesis of cardiolipin by transferring a phosphatidyl group from a second CDP-diacylglycerol to PG. It requires a divalent metal cation cofactor.

References
PMID 3027100, PMID 3755721, PMID 3015943, PMID 1721057, PMID 16682971, PMID 16141072